AGORA2 Escherichia coli O104 H4 str Ec12 0465, a genome-scale metabolic model of Escherichia coli O104 H4 str Ec12 0465: subsystems with one or two reactions

Toluene degradation
- (Hydroxymethylphenyl)succinyl-CoA + NAD+ <=> Benzoylsuccinyl-CoA + H+ + NADH in the cytosol. (3S)-3-Hydroxyacyl-CoA:NAD+ oxidoreductase, encoded by AK820_RS24525 or AK820_RS15920.
- 4-Methylmuconolactone <=> 3-Methylmuconolactone in the cytosol. 4-Carboxymethyl-4-methylbut-2-en-1,4-olide methylmutase, encoded by WP_001295318.1.

Carbon fixation pathways in prokaryotes
- 3-hydroxypropanoyl-CoA(4-) <=> H2O + acryloyl-CoA(4-) in the cytosol. 3-Hydroxypropionyl-CoA hydro-lyase, encoded by (AK820_RS15920 or AK820_RS24525) or (AK820_RS12945 or WP_001069467.1).

Glycine, serine and threonine metabolism
- 2-Aminobut-2-enoate + H2O <=> 2-Oxobutanoate + Ammonium in the cytosol. 2-Aminobut-2-enoate aminohydrolase (spontaneous), encoded by AK820_RS13580.

Ether lipid metabolism
- Acyl coenzyme A + 1-Alkenylglycerophosphocholine <=> Choline plasmalogen + CoA + H+ in the cytosol. Acyl-CoA:1-O-alk-1-enyl-glycero-3-phosphocholine 2-O-acyltransferase, encoded by WP_001213855.1.

Atrazine degradation
- Biuret + H2O <=> Allophanate + Ammonium in the cytosol. biuret amidohydrolase, encoded by WP_000114984.1 or AK820_RS21125.
- Biuret + H2O + H+ <=> CO2 + Ammonium + Urea in the cytosol. Biuret amidohydrolase, encoded by WP_000114984.1 or AK820_RS21125.

Transport, extracellular
- Benzamide [extracellular space] <=> Benzamide [periplasm]. Benzamide diffusion extracellular to periplasm, no gene assigned.

C5-branched dibasic acid metabolism
- (3S)-Citryl-CoA <=> Acetyl-CoA + H+ + Oxaloacetate in the cytosol. (3S)-citryl-CoA oxaloacetate-lyase (acetyl-CoA-forming), encoded by AK820_RS08370 or WP_000478702.1.

Oxidative phosphorylation
- 2 Ferrocytochrome C + Hydrogen peroxide + 2 H+ => 2 Ferricytochrome c + 2 H2O in the cytosol. Cytochrome c peroxidase (EC 1.11.1.5), encoded by WP_000784821.1.
- H2O + Diphosphate => H+ + 2 phosphate in the cytosol. Inorganic Diphosphatase (EC 3.6.1.1), encoded by WP_000055072.1 or AK820_RS00660.

Biosynthesis of siderophore group nonribosomal peptides
- H2O + Isochorismate => 2,3-Dihydro-2,3-dihydroxybenzoate + Pyruvate in the cytosol. isochorismatase (EC 3.3.2.1), encoded by AK820_RS04635 or WP_001007142.1.
- 2,3-Dihydro-2,3-dihydroxybenzoate + NAD+ <=> 2,3-Dihydroxybenzoate + H+ + NADH in the cytosol. 2,3-dihydro-2,3-dihydroxybenzoate dehydrogenase (EC 1.3.1.28), encoded by AK820_RS04640.

Polyketide sugar unit biosynthesis
- CDP-4-dehydro-3-6-dideoxy-D-glucose + H2O + NAD+ <=> CDP-4-dehydro-6-deoxy-D-glucose + H+ + NADH in the cytosol. CDP-4-dehydro-3,6-dideoxy-D-glucose:NAD+ 3-oxydoreductase, encoded by WP_000667068.1.
- CDP-4-dehydro-3-6-dideoxy-D-glucose + H2O + NADP+ <=> CDP-4-dehydro-6-deoxy-D-glucose + H+ + NADPH in the cytosol. CDP-4-dehydro-3,6-dideoxy-D-glucose:NADP+ 3-oxydoreductase, encoded by WP_000667068.1.

Nicotine degradation
- 2,3-Dimethylmalate <=> Propionate + Pyruvate in the cytosol. 2,3-Dimethylmalate pyruvate-lyase, encoded by WP_000639996.1.

Primary amine metabolism
- FAD + H2O + trimethylamine => FADH2 + H+ + Trimethylamine N-oxide in the cytosol. NADH:trimethylamine-N-oxide oxidoreductase, irreversible, encoded by AK820_RS13350 or AK820_RS07030.
- 2 H+ + NADH + Trimethylamine N-oxide => H2O + NAD+ + trimethylamine in the cytosol. NADH:trimethylamine-N-oxide oxidorductase, irreversible, encoded by AK820_RS13350 or AK820_RS07030.

Diterpenoid biosynthesis
- 2-Oxoglutarate + Gibberellin A9 + O2 <=> CO2 + Gibberellin A4 + Succinate in the cytosol. (Gibberellin-9),2-oxoglutarate:oxygen oxidoreductase (3beta-hydroxylating), encoded by WP_000004044.1.
- 2-Oxoglutarate + Gibberellin 20 + O2 => CO2 + Gibberellin 1 + Succinate in the cytosol. (Gibberellin-20),2-oxoglutarate:oxygen oxidoreductase (3beta-hydroxylating), encoded by WP_000004044.1.

Heparan sulfate degradation
- H2O + Lactulose => D-Fructose + D-Galactose in the cytosol. B-galactosidase (Lactulose), encoded by 1240778.3.3997_12.peg or 1240778.3.696_12.peg.

tRNA Charging
- L-Glutamyl-tRNA(Glu) + H+ + NADPH => L-Glutamate 1-semialdehyde + NADP+ + tRNA (Glu) in the cytosol. glutamyl-tRNA reductase (EC 1.2.1.70), encoded by WP_000173200.1 or AK820_RS08860.
- ATP + L-glutamate + tRNA (Glu) => AMP + L-Glutamyl-tRNA(Glu) + Diphosphate in the cytosol. Glutamyl-tRNA synthetase (EC 6.1.1.17), encoded by AK820_RS16130.

Glycosphingolipid metabolism
- gibberellin A1(1-) + H2O => GA2 + D-Galactose in the cytosol. Beta-Galactosidase (EC 3.2.1.23), encoded by AK820_RS03475.

Arachidonic acid metabolism
- 5(S)-HPETE(1-) + 2 Reduced glutathione => 5(S)-HETE + Oxidized glutathione + H2O in the cytosol. Glutathione Peroxidase (EC 1.11.1.9), encoded by WP_001154183.1 or AK820_RS11920.

Bile acid synthesis
- 3a,7a-Dihydroxy-5b-24-oxocholestanoyl-CoA + CoA => chenodeoxycholoyl coenzyme a + Propanoyl-CoA in the cytosol. Propanoyl Coenzyme A C-Acyltransferase cytosolic, encoded by WP_001386606.1 or AK820_RS03465.
- NAD+ + 5beta-cholestane-3alpha,7alpha,26-triol <=> H+ + NADH + 3alpha,7alpha-dihydroxy-5beta-cholestan-26-al in the cytosol. Alcohol Dehydrogenase Bile Acid Biosynthesis, encoded by AK820_RS24705 or AK820_RS10465 or AK820_RS22835 or AK820_RS03385 or AK820_RS09035 or AK820_RS00880 or AK820_RS26895 or WP_000061766.1 or WP_001386983.1 or WP_000737352.1.

Taurine and hypotaurine metabolism
- L-cysteate(1-) + H+ => CO2 + Taurine in the cytosol. 3-Sulfoalanine Carboxy-Lyase (EC 4.1.1.15, 4.1.1.29), encoded by WP_000978647.1 or WP_001295380.1.
- L-arginine + Taurine <=> Ornithine + Taurocyamine in the cytosol. L-arginine:taurine amidinotransferase, encoded by AK820_RS06135 or WP_000130189.1 or AK820_RS01735 or AK820_RS16410 or AK820_RS25105.

Histone phosphorylation
- Protein serine <=> [Protein]-D-serine in the cytosol. [Protein]-L-serine epimerase, encoded by WP_000201827.1 or AK820_RS25215.
- ATP + Protein histidine => ADP + H+ + Protein N-pros-phosphohistidine in the cytosol. ATP:protein-L-histidine N(pi)-phosphotransferase, encoded by AK820_RS20270 or AK820_RS15695 or WP_000095707.1.

Limonene and pinene degradation
- cis-2-Methyl-5-isopropylhexa-2,5-dienal + H2O + NAD+ <=> cis-2-Methyl-5-isopropylhexa-2,5-dienoic acid + 2 H+ + NADH in the cytosol. cis-2-Methyl-5-isopropylhexa-2,5-dienal dehydrogenase, encoded by WP_000799956.1 or AK820_RS21825 or WP_001289162.1.
- H2O + NAD+ + trans-2-Methyl-5-isopropylhexa-2,5-dienal <=> 2 H+ + NADH + trans-2-Methyl-5-isopropylhexa-2,5-dienoic acid in the cytosol. trans-2-Methyl-5-isopropylhexa-2,5-dienal dehydrogenase, encoded by WP_000799956.1 or AK820_RS21825 or WP_001289162.1.

Naphthalene degradation
- 2-Methylnaphthalene + Fumarate => Naphthyl-2-methyl-succinic acid in the cytosol. Spore photoproduct lyase (EC 4.1.99.-), encoded by WP_001076997.1.
- Naphthyl-2-methyl-succinic acid + Succinyl-CoA <=> Naphthyl-2-methyl-succinyl-CoA + Succinate in the cytosol. Acetyl-CoA:acetoacetyl-CoA transferase, alpha subunit (EC 2.8.3.8) (EC 2.8.3.-), encoded by AK820_RS11830 and AK820_RS11830.

D-Arginine and D-ornithine metabolism
- Ornithine <=> D-ornithinium(1+) in the cytosol. Ornithine racemase, encoded by AK820_RS24525 or AK820_RS15920.

Cyanoamino acid metabolism
- (Z)-Phenylacetaldehyde oxime <=> Benzyl cyanide + H2O in the cytosol. (Z)-phenylacetaldehyde-oxime hydro-lyase, encoded by WP_000197840.1 or AK820_RS25670 or AK820_RS08755.

CoA catabolism
- H2O + pantetheine => cysteaminium + (R)-Pantothenate in the cytosol. (R)-Pantetheine Amidohydrolase (EC 3.5.1.92), encoded by WP_000368485.1 or AK820_RS12350.
- N-[(R)-pantothenoyl]-L-cysteinate + ATP <=> N-((R)-4-Phosphopantothenoyl)-L-cysteine + ADP + H+ in the cytosol. ATP:Pantothenate 4-Phosphotransferase (EC 2.7.1.33), encoded by AK820_RS25255.

Lipoate metabolism
- ATP + Lipoate <=> lipoyl-AMP(1-) + Diphosphate in the cytosol. RE1944 (EC 2.3.1.65), encoded by AK820_RS01605 or AK820_RS01600.

Carbon fixation in photosynthetic organisms
- H2O + Sedoheptulose 1,7-bisphosphate => phosphate + Sedoheptulose 7-phosphate in the cytosol. Sedoheptulose 1,7-bisphosphate 1-phosphohydrolase, encoded by AK820_RS14345.

Isoquinoline alkaloid biosynthesis
- S-Adenosyl-L-methionine + Phospholipid olefinic fatty acid <=> S-Adenosyl-L-homocysteine + H+ + Phospholipid methylene fatty acid in the cytosol. S-Adenosyl-L-methionine:unsaturated-phospholipid methyltransferase, encoded by AK820_RS24470.